D-Alanine metabolism in Streptococcus agalactiae CNCTC 10/84
Subsystem of 1427374.3 (emmamglass/PATHGENN), a genome-scale metabolic model of Streptococcus agalactiae CNCTC 10/84. It holds 3 reactions and 5 genes.
The model file names no subsystems; reactions are grouped by the subsystem or pathway that their identifiers have in BiGG, VMH, KEGG or MetaCyc, so a group may be only a fragment of its pathway.
The model names genes by KEGG entries, such as sag:SAG1684. These are probably homologs, not this organism's own genes.

- L-Alanine <-> D-Alanine in the cytosol. ALAR (EC 5.1.1.1), encoded by sag:SAG1684 or clw:CLAC_02295.
- (Ribitol phosphate)n + ATP + D-Alanine <-> O-D-Alanyl-poly(ribitol phosphate) + PPi + AMP + H+ in the cytosol. D-Alanine:poly(ribitol phosphate) ligase (AMP-forming) (EC 6.1.1.13), encoded by sagn:W903_1781 or sag:SAG1788.
- ATP + 2 D-Alanine -> ADP + Phosphate + H+ + Ala-Ala in the cytosol. ALAALAr (EC 6.3.2.4), encoded by sagr:SAIL_9120.